# Cardiolipin Biosynthesis CL(i-14:0/23:0/23:0/23:0) (SMP0345140)

Organism: Mus musculus
Category: Metabolite Pathway / Metabolic

## Description
Cardiolipin (CL) is an important component of the inner mitochondrial membrane where it constitutes about 20% of the total lipid composition. It is essential for the optimal function of numerous enzymes that are involved in mitochondrial energy metabolism (Wikipedia). Cardiolipin biosynthesis occurs mainly in the mitochondria, but there also exists an alternative synthesis route for CDP-diacylglycerol that takes place in the endoplasmic reticulum. This second route may supplement this pathway. All membrane-localized enzymes are coloured dark green in the image. First, dihydroxyacetone phosphate (or glycerone phosphate) from glycolysis is used by the cytosolic enzyme glycerol-3-phosphate dehydrogenase [NAD(+)] to synthesize sn-glycerol 3-phosphate. Second, the mitochondrial outer membrane enzyme glycerol-3-phosphate acyltransferase esterifies an acyl-group to the sn-1 position of sn-glycerol 3-phosphate to form 1-acyl-sn-glycerol 3-phosphate (lysophosphatidic acid or LPA). Third, the enzyme 1-acyl-sn-glycerol-3-phosphate acyltransferase converts LPA into phosphatidic acid (PA or 1,2-diacyl-sn-glycerol 3-phosphate) by esterifying an acyl-group to the sn-2 position of the glycerol backbone. PA is then transferred to the inner mitochondrial membrane to continue cardiolipin synthesis. Fourth, magnesium-dependent phosphatidate cytidylyltransferase catalyzes the conversion of PA into CDP-diacylglycerol. Fifth, CDP-diacylglycerol--glycerol-3-phosphate 3-phosphatidyltransferase synthesizes phosphatidylglycerophosphate (PGP). Sixth, phosphatidylglycerophosphatase and protein-tyrosine phosphatase dephosphorylates PGP to form phosphatidylglycerol (PG). Last, cardiolipin synthase catalyzes the synthesis of cardiolipin by transferring a phosphatidyl group from a second CDP-diacylglycerol to PG. It requires a divalent metal cation cofactor.

## References
PMID 3027100, PMID 3755721, PMID 3015943, PMID 1721057, PMID 16682971, PMID 16141072